Pyrimidine metabolism in Homo sapiens
Subsystem of Generic genome-scale metabolic model of Homo sapiens (vttresearch/Comp2GPR), a genome-scale metabolic model of Homo sapiens. It holds 18 reactions and 18 genes.
The model file names no subsystems; reactions are grouped by the subsystem or pathway that their identifiers have in BiGG, VMH, KEGG or MetaCyc, so a group may be only a fragment of its pathway.

1. 2',3'-Cyclic-Nucleotide 3'-Phosphodiesterase, EC 3.1.4.37
   2,3-cyclic-UMP + H2O ⇌ 3-UMP + H+  (extracellular)
   Genes: CNP
   Evidence: PMID 12225906

2. uridine/cytidine kinase (ITP), EC 2.7.1.48
   ITP + uridine → H+ + IDP + UMP  (cytosol)
   Genes: UCK1 or UCK2

3. UDP-glucose glucophosphohydrolase, EC 3.6.1.8, 3.6.1.9, 3.6.1.45
   H2O + UDP-glucose → glucose-1-phosphate + 2 H+ + UMP  (cytosol)
   Genes: NUDT14 or ENPP1
   Evidence: PMID 11579996, 11946484, 12429023, 12846830, 1315502, 2822037, 2848456, 3001038, 4403504, 7532398, 7860751, 8001561

4. 3-ureidopropanoate amidohydrolase, EC 3.5.1.6
   3-ureidopropionate + H+ + H2O → beta-alanine + CO2 + NH3  (cytosol)
   Genes: UPB1
   Evidence: PMID 10542323, 15638804, 3678231

5. ATP:thymidine 5'-phosphotransferase, EC 2.7.1.21
   ATP + thymidine → ADP + dTMP + H+  (mitochondria)
   Genes: TK2
   Evidence: PMID 1063125, 14519855, 3457791

6. dCMP aminohydrolase, EC 3.5.4.12
   dCMP + H2O → dUMP + NH3  (cytosol)
   Genes: DCTD
   Evidence: PMID 8448179

7. 2'-deoxyuridine 5'-triphosphate:oxydized-thioredoxin 2'-oxidoreductase, EC 1.17.4.1
   CTP + thioredoxin → dCTP + H2O + oxidized thioredoxin  (cytosol)
   Genes: (RRM1 and RRM2) or (RRM1 and RRM2B)
   Evidence: PMID 6121703, 8074691

8. 2'-deoxyuridine 5'-triphosphate:oxydized-thioredoxin 2'-oxidoreductase, EC 1.17.4.1
   thioredoxin + UTP → dUTP + H2O + oxidized thioredoxin  (cytosol)
   Genes: (RRM1 and RRM2) or (RRM1 and RRM2B)
   Evidence: PMID 6121703, 8074691

9. uridine/cytidine kinase (cytidine), EC 2.7.1.48
   cytidine + dUTP → CMP + dUDP + H+  (cytosol)
   Genes: UCK2 or UCKL1
   Evidence: PMID 11306702, 9923963

10. uridine/cytidine kinase (dUTP), EC 2.7.1.48
   dUTP + uridine → dUDP + H+ + UMP  (cytosol)
   Genes: UCK1 or UCK2 or UCKL1
   Evidence: PMID 11306702, 11494055, 64250, 9923963

11. dUTP nucleotidohydrolase, EC 3.6.1.23, 3.6.1.9
   dUTP + H2O → dUMP + H+ + PPi  (mitochondria)
   Genes: DUT
   Evidence: PMID 8631816

12. NADPH:oxidized-thioredoxin oxidoreductase, EC 1.8.1.9
   H+ + mitooxidized thioredoxin + NADPH → mitothioredoxin + NADP+  (mitochondria)
   Genes: TXNRD2 or TXNRD3 or TXNRD1
   Evidence: PMID 5553404, 5671058

13. 2'-deoxyuridine 5'-triphosphate:oxydized-thioredoxin 2'-oxidoreductase, EC 1.17.4.1
   dUTP + H2O + oxidized thioredoxin ⇌ thioredoxin + UTP  (mitochondria)
   Genes: (RRM1 and RRM2) or (RRM1 and RRM2B)
   Evidence: PMID 6997299, 8483833

14. ATP:deoxyuridine 5'-phosphotransferase, EC 2.7.1.21
   ATP + deoxyuridine → ADP + dUMP + H+  (mitochondria)
   Genes: TK2

15. uracil hydro-lyase (adding D-ribose 5-phosphate, EC 4.2.1.70
   H2O + pseudouridine-5-phosphate ⇌ ribose-5-phosphate + uracil  (cytosol)
   Genes: RPUSD4

16. deoxycytidine kinase (dCMP), EC 2.7.1.74
   dCMP + H+ + UDP ⇌ deoxycytidine + UTP  (nucleus)
   Genes: DCK

17. 2'-deoxyuridine 5'-triphosphate:oxydized-thioredoxin 2'-oxidoreductase, EC 1.17.4.1
   thioredoxin + UTP → dUTP + H2O + oxidized thioredoxin  (nucleus)
   Genes: (RRM1 and RRM2) or (RRM1 and RRM2B)
   Evidence: PMID 6997299, 8483833

18. transport of deoxyuridine (cytosol to nucleus)
   deoxyuridine [cytosol] ⇌ deoxyuridine [nucleus]

Genes: CNP, UCK1, UCK2, NUDT14, ENPP1, UPB1, TK2, DCTD, RRM1, RRM2, RRM2B, DUT, UCKL1, TXNRD2, TXNRD3, TXNRD1, RPUSD4, DCK